Histidine metabolism in Moraxella catarrhalis (strain RH4)
Subsystem of Path2Models BMID000000141520, a genome-scale metabolic model of Moraxella catarrhalis (strain RH4). It holds 20 reactions and 27 genes.
The model assigns no subsystems; reactions are grouped by the KEGG pathway of their KEGG reaction, so a group may be only a fragment of its pathway. Arrows are two-way because the pipeline did not curate directions.

- H(+) + H2O + 4-Imidazolone-5-propanoate ⇌ H(+) + N-formimidoyl-L-glutamate(1-) in the intracellular. 4-imidazolone-5-propanoate amidohydrolase (EC 3.5.2.7), encoded by MCR_0398 or MetaCyc_GHBK_413_MONOMER. KEGG R02288.
- H2O + N-formimidoyl-L-glutamate(1-) ⇌ formamide + L-glutamate in the intracellular. N-Formimino-L-glutamate formiminohydrolase (EC 3.5.3.8), encoded by MCR_0397 or MetaCyc_GHBK_412_MONOMER. KEGG R02285.
- 3-(imidazol-4-yl)-2-oxopropyl phosphate(2-) + L-glutamate ⇌ L-histidinol phosphate(1-) + 2-oxoglutarate in the intracellular. 5-Amino-2-oxopentanoate:2-oxoglutarate aminotransferase (EC 2.6.1.9), encoded by MCR_1745 or MetaCyc_GHBK_1798_MONOMER. KEGG R03243.
- H(+) + H2O + 4-oxoglutaramate ⇌ H(+) + NH4(+) + 2-oxoglutarate in the intracellular. R00270, no gene assigned. KEGG R00270.
- NH4(+) + trans-urocanate ⇌ L-histidine zwitterion in the intracellular. L-histidine ammonia-lyase (urocanate-forming) (EC 4.3.1.3), encoded by MCR_0396 or MetaCyc_GHBK_411_MONOMER. KEGG R01168.
- H2O + L-histidinal + NAD(+) ⇌ 2 H(+) + NADH(2-) + L-histidine zwitterion in the intracellular. L-histidinal:NAD+ oxidoreductase (EC 1.1.1.23), encoded by MCR_1746 or MetaCyc_GHBK_1799_MONOMER. KEGG R01163.
- 2 H(+) + NADH(2-) + imidazole-4-acetate ⇌ imidazole-4-acetaldehyde + H2O + NAD(+) in the intracellular. Imidazole acetaldehyde:NAD+ oxidoreductase (EC 1.2.1.3), encoded by MCR_0557 or MetaCyc_GHBK_575_MONOMER. KEGG R04065.
- H(+) + NADH(2-) + L-histidinal ⇌ L-histidinol(1+) + NAD(+) in the intracellular. L-Histidinol:NAD+ oxidoreductase (EC 1.1.1.23), encoded by MCR_1746 or MetaCyc_GHBK_1799_MONOMER. KEGG R03012.
- L-histidinol(1+) + phosphate ⇌ L-histidinol phosphate(1-) + H2O in the intracellular. L-Histidinol-phosphate phosphohydrolase (EC 3.1.3.15), encoded by MetaCyc_GHBK_1912_MONOMER. KEGG R03013.
- H2O + N-formimidoyl-L-glutamate(1-) ⇌ N-formyl-L-glutamate(2-) + NH4(+) in the intracellular. N-Formimino-L-glutamate iminohydrolase (EC 3.5.3.13), encoded by MetaCyc_GHBK_413_MONOMER. KEGG R02286.
- formate + L-glutamate ⇌ N-formyl-L-glutamate(2-) + H2O in the intracellular. N-Formyl-L-glutamate amidohydrolase (EC 3.5.1.68), no gene assigned. KEGG R00525.
- H(+) + D-erythro-1-(imidazol-4-yl)glycerol 3-phosphate(2-) + 5-amino-1-(5-phospho-D-ribosyl)imidazole-4-carboxamide(2-) + L-glutamate ⇌ 5-[(5-phospho-1-deoxy-D-ribulos-1-ylimino)methylamino]-1-(5-phospho-D-ribosyl)imidazole-4-carboxamide + L-glutamine zwitterion in the intracellular. R04558 (EC 2.4.2.-, 4.1.3.-), encoded by MCR_1784 or MCR_1856 or MetaCyc_GHBK_1841_MONOMER. KEGG R04558.
- 1-(5-phospho-D-ribosyl)-5-[(5-phospho-D-ribosylamino)methylideneamino]imidazole-4-carboxamide(4-) ⇌ 5-[(5-phospho-1-deoxy-D-ribulos-1-ylimino)methylamino]-1-(5-phospho-D-ribosyl)imidazole-4-carboxamide in the intracellular. N-(5'-Phospho-D-ribosylformimino)-5-amino-1- (5''-phospho-D-ribosyl)-4-imidazolecarboxamide ketol-isomerase (EC 5.3.1.16), encoded by MCR_1457 or MetaCyc_GHBK_716_MONOMER or MetaCyc_GHBK_1498_MONOMER or MetaCyc_GHBK_1841_MONOMER. KEGG R04640.
- L-glutamate + 5-formimidoyltetrahydrofolate(2-) ⇌ N-formimidoyl-L-glutamate(1-) + (6S)-5,6,7,8-tetrahydrofolate in the intracellular. 5-Formiminotetrahydrofolate:L-glutamate N-formiminotransferase (EC 2.1.2.5, 4.3.1.4), encoded by MCR_0397. KEGG R02287.
- H(+) + 4-Imidazolone-5-propanoate ⇌ H(+) + H2O + trans-urocanate in the intracellular. 4,5-Dihydro-4-oxo-5-imidazolepropanoate hydro-lyase (EC 4.2.1.49), encoded by MCR_0395 or MetaCyc_GHBK_410_MONOMER. KEGG R02914.
- ATP + 5-phosphoribosyl diphosphate ⇌ diphosphate(3-) + 1-(5-phospho-D-ribosyl)-ATP in the intracellular. 1-(5-phospho-D-ribosyl)-ATP:diphosphate phospho-alpha-D-ribosyl-transferase (EC 2.4.2.17), encoded by MCR_0805 or MCR_1747 or MetaCyc_GHBK_1800_MONOMER. KEGG R01071.
- H(+) + diphosphate(3-) + 1-(5-phosphoribosyl)-5'-AMP ⇌ 1-(5-phospho-D-ribosyl)-ATP + H2O in the intracellular. Phosphoribosyl-ATP pyrophosphohydrolase (EC 3.6.1.31), encoded by MCR_0128 or MetaCyc_GHBK_130_MONOMER. KEGG R04035.
- 3-(imidazol-4-yl)-2-oxopropyl phosphate(2-) + H2O ⇌ D-erythro-1-(imidazol-4-yl)glycerol 3-phosphate(2-) in the intracellular. D-erythro-1-(Imidazol-4-yl)glycerol 3-phosphate hydro-lyase (EC 4.2.1.19), encoded by MCR_1855 or MetaCyc_GHBK_1912_MONOMER. KEGG R03457.
- 1-(5-phospho-D-ribosyl)-5-[(5-phospho-D-ribosylamino)methylideneamino]imidazole-4-carboxamide(4-) ⇌ 1-(5-phosphoribosyl)-5'-AMP + H2O in the intracellular. 1-(5-phospho-D-ribosyl)-AMP 1,6-hydrolase (EC 3.5.4.19), encoded by MCR_0128 or MetaCyc_GHBK_130_MONOMER. KEGG R04037.
- H(+) + H2O + 4-Imidazolone-5-propanoate ⇌ H(+) + formyl-isoglutamine in the intracellular. R04282, no gene assigned. KEGG R04282.

Genes: MCR_0397, MetaCyc_GHBK_412_MONOMER, MCR_0398, MetaCyc_GHBK_413_MONOMER, MCR_0395, MetaCyc_GHBK_410_MONOMER, MCR_0396, MetaCyc_GHBK_411_MONOMER, MCR_0557, MetaCyc_GHBK_575_MONOMER, MCR_0805, MCR_1747, MetaCyc_GHBK_1800_MONOMER, MCR_1746, MetaCyc_GHBK_1799_MONOMER, MCR_1745, MetaCyc_GHBK_1798_MONOMER, MCR_1855, MetaCyc_GHBK_1912_MONOMER, MCR_1457, MetaCyc_GHBK_716_MONOMER, MetaCyc_GHBK_1498_MONOMER, MetaCyc_GHBK_1841_MONOMER, MCR_0128, MetaCyc_GHBK_130_MONOMER, MCR_1784, MCR_1856